Glutathione metabolism in Chlamydomonas reinhardtii
Subsystem of iCre1355_hetero (pramotec/GSMN_chlamy), a genome-scale metabolic model of Chlamydomonas reinhardtii. It holds 10 reactions and 12 genes.

1. glutamate---cysteine ligase (GCL), EC 6.3.2.2
   ATP + L-Glutamate + L-Cysteine → ADP + Phosphate + gamma-L-Glutamyl-L-cysteine + H+  (chloroplast)
   Genes: Cre02.g077100.t1.2

2. glutathione synthase (GTHS), EC 6.3.2.3
   ATP + gamma-L-Glutamyl-L-cysteine + Glycine → ADP + Phosphate + Reduced glutathione + 2 H+  (chloroplast)
   Genes: Cre17.g708800.t1.1

3. AMP,sulfite:glutathione-disulfide oxidoreductase (adenosine-5'-phosphosulfate-forming), chloroplast (GTHAMPORh), EC 1.8.4.9
   AMP + HSO3- + Oxidized glutathione + H+ ⇌ Adenosine 5'-phosphosulfate + 2 Reduced glutathione  (chloroplast)
   Genes: Cre12.g517150.t1.1

4. glutathione:protein-disulfide oxidoreductase (GTHPDSOR), EC 1.8.4.2
   Protein dithiol + Oxidized glutathione ⇌ Protein disulfide + 2 Reduced glutathione  (chloroplast)
   Genes: Cre06.g272150.t1.2

5. AMP,sulfite:glutathione-disulfide oxidoreductase (adenosine-5'-phosphosulfate-forming), mitochondria (GTHAMPORm), EC 1.8.4.9
   AMP + HSO3- + Oxidized glutathione + H+ ⇌ Adenosine 5'-phosphosulfate + 2 Reduced glutathione  (mitochondria)
   Genes: Cre12.g517150.t1.1

6. 5-oxo-L-proline amidohydrolase (ATP-hydrolysing) (OPAH), EC 3.5.2.9
   5-Oxoproline + 2 H2O + ATP → H+ + L-Glutamate + Phosphate + ADP  (cytosol)
   Genes: Cre07.g325748.t1.1

7. AMP,sulfite:glutathione-disulfide oxidoreductase (adenosine-5'-phosphosulfate-forming), cytosol (GTHAMPOR), EC 1.8.4.9
   AMP + HSO3- + Oxidized glutathione + H+ ⇌ Adenosine 5'-phosphosulfate + 2 Reduced glutathione  (cytosol)
   Genes: Cre12.g517150.t1.1

8. glutathione:hydrogen-peroxide oxidoreductase (GTHP)
   Hydrogen peroxide + 2 Reduced glutathione → Oxidized glutathione + 2 H2O  (cytosol)
   Genes: Cre03.g197750.t1.2 or Cre10.g458450.t1.1 or Cre02.g078300.t1.1

9. glutathione gamma-glutamylaminopeptidase (GGGAP)
   Reduced glutathione + H2O → L-Cysteinylglycine + L-Glutamate  (cytosol)
   Genes: Cre17.g698650.t1.1

10. L-cysteinylglycine dipeptidase (CGDP)
   L-Cysteinylglycine + H2O + H+ → L-Cysteine + Glycine  (cytosol)
   Genes: Cre01.g007700.t1.1 or Cre04.g213250.t1.2 or Cre17.g736650.t1.2

Genes: Cre02.g077100.t1.2, Cre17.g708800.t1.1, Cre12.g517150.t1.1, Cre06.g272150.t1.2, Cre03.g197750.t1.2, Cre10.g458450.t1.1, Cre02.g078300.t1.1, Cre07.g325748.t1.1, Cre17.g698650.t1.1, Cre01.g007700.t1.1, Cre04.g213250.t1.2, Cre17.g736650.t1.2